Path2Models BMID000000141868: Retinol metabolism
Organism: Microlunatus phosphovorus (strain ATCC 700054 / DSM 10555 / JCM 9379 / NBRC 101784 / NCIMB 13414 / VKM Ac-1990 / NM-1)
3 reactions and 6 genes.
The model assigns no subsystems; reactions are grouped by the KEGG pathway of their KEGG reaction, so a group may be only a fragment of its pathway. Arrows are two-way because the pipeline did not curate directions.

1. retinol:NAD+ oxidoreductase (MNXR4592_i), EC 1.1.1.1, 1.1.1.105
   H(+) + NADH(2-) + retinal <-> all-trans-retinol + NAD(+)  (intracellular)
   Genes: MLP_02790 or MLP_22910 or MLP_37980 or MLP_46910

2. retinol: NADP+ oxidoreductase (MNXR4593_i), EC 1.1.1.-, 1.1.1.105, 1.1.1.300
   H(+) + retinal + NADPH <-> all-trans-retinol + NADP(+)  (intracellular)
   Genes: MLP_02790 or MLP_22910 or MLP_37980 or MLP_46910

3. retinyl-palmitate palmitohydrolase (MNXR6164_i), EC 3.1.1.-, 3.1.1.1, 3.1.1.13, 3.1.1.21, 3.1.1.3, 3.1.1.64
   H2O + all-trans-retinyl palmitate <-> H(+) + palmitate + all-trans-retinol  (intracellular)
   Genes: MetaCyc_GHBY_2317_MONOMER or MetaCyc_GHBY_2616_MONOMER